KBase model GCF_000025885.1: Glyoxylate and dicarboxylate metabolism
Organism: Aminobacterium colombiense DSM 12261
4 reactions and 5 genes.
The model file names no subsystems; reactions are grouped by the subsystem or pathway that their identifiers have in BiGG, VMH, KEGG or MetaCyc, so a group may be only a fragment of its pathway.

1. (R)-Glycerate:NAD+ oxidoreductase (rxn01280_c0), EC 1.1.1.60
   NAD + Glycerate <=> NADH + H+ + Tartronate semialdehyde  (cytosol)
   Genes: AMICO_RS00135

2. (R)-Glycerate:NADP+ oxidoreductase (rxn01281_c0), EC 1.1.1.60
   NADP + Glycerate <=> NADPH + H+ + Tartronate semialdehyde  (cytosol)
   Genes: AMICO_RS00135

3. (R,R)-tartrate hydro-lyase (oxaloacetate-forming) (rxn00245_c0), EC 4.2.1.32
   Tartrate => H2O + Oxaloacetate  (cytosol)
   Genes: AMICO_RS00645 or AMICO_RS00640

4. 4-hydroxy-2-oxoglutarate glyoxylate-lyase (pyruvate-forming) (rxn00328_c0), EC 4.1.3.16, 4.1.3.42
   4-Hydroxy-2-oxoglutarate <=> Pyruvate + Glyoxalate  (cytosol)
   Genes: AMICO_RS08490 and eda [AMICO_RS08520]

Genes: AMICO_RS00135, AMICO_RS00645, AMICO_RS00640, AMICO_RS08490, eda